Path2Models BMID000000142438: Biosynthesis of ansamycins
Organism: Streptococcus intermedius (strain JTH08)
1 reaction and 1 gene.
The model assigns no subsystems; reactions are grouped by the KEGG pathway of their KEGG reaction, so a group may be only a fragment of its pathway. Arrows are two-way because the pipeline did not curate directions.

- sedoheptulose 7-phosphate(2-) + 1-deoxy-1-imino-D-erythrose 4-phosphate <-> 3-amino-3-deoxy-D-fructose 6-phosphate + D-ribose 5-phosphate in the intracellular. sedoheptulose-7-phosphate:D-glyceraldehyde-3-phosphate glycolaldehydetransferase (EC 2.2.1.-, 2.2.1.1), encoded by SCIM_1479.